One subsystem of GCA_900637515.1 (dienerlab/2026_strain_course), a genome-scale metabolic model of an organism or community that the file does not name: 5 reactions and 2 genes.

- Phosphate + Uridine <-> Uracil + Ribose 1-phosphate in the cytosol. Uridine:phosphate alpha-D-ribosyltransferase (EC 2.4.2.2, 2.4.2.4), encoded by LR134375_1_377.
- Phosphate + Deoxyuridine <-> Uracil + deoxyribose-1-phosphate in the cytosol. deoxyuridine:orthophosphate 2-deoxy-D-ribosyltransferase (EC 2.4.2.2, 2.4.2.4), encoded by LR134375_1_377 or LR134375_1_959.
- Phosphate + Cytidine <-> Ribose 1-phosphate + Cytosine in the cytosol. Cytidine:orthophosphate alpha-D-ribosyltransferase (EC 2.4.2.2, 2.4.2.4), encoded by LR134375_1_377.
- Ribose 1-phosphate + 5-FU <-> Phosphate + 5-Fluorouridine in the cytosol. 5-fluorouridine:phosphate alpha-D-ribosyltransferase (EC 2.4.2.3, 2.4.2.2), encoded by LR134375_1_377.
- Phosphate + N-D-Ribosylpyrimidine -> H+ + Ribose 1-phosphate + Pyrimidine in the cytosol. Pyrimidine-nucleoside:orthophosphate alpha-D-ribosyltransferase (EC 2.4.2.2, 2.4.2.4), encoded by LR134375_1_377.

Genes: LR134375_1_377, LR134375_1_959

Subsystem: pyrimidine ribonucleosides degradation